One subsystem of Lactobacillus rhamnosus strain 319_LRHA (Tjmoutinho/Lactobacillus), a genome-scale metabolic model of Lacticaseibacillus rhamnosus: 20 reactions and 21 genes.
The model file names no subsystems; reactions are grouped by the subsystem or pathway that their identifiers have in BiGG, VMH, KEGG or MetaCyc, so a group may be only a fragment of its pathway.

reaction | equation | compartment | EC | gene rule | PMID
ATP:L-aspartate 4-phosphotransferase | ATP + L-Aspartate <-> ADP + 4-Phospho-L-aspartate | cytosol | 2.7.2.4 | 47715__SBML_DOTiSBML_DOT__peg_._1024 or 47715__SBML_DOTiSBML_DOT__peg_._640 | -
L-Aspartate-4-semialdehyde:NADP+ oxidoreductase (phosphorylating) | NADPH + H+ + 4-Phospho-L-aspartate -> NADP + Phosphate + L-Aspartate4-semialdehyde | cytosol | 1.2.1.11 | 47715__SBML_DOTiSBML_DOT__peg_._638 or 47715__SBML_DOTiSBML_DOT__peg_._638 | -
L-Homoserine:NAD+ oxidoreductase | NAD + L-Homoserine <-> NADH + H+ + L-Aspartate4-semialdehyde | cytosol | 1.1.1.3 | 47715__SBML_DOTiSBML_DOT__peg_._1025 or 47715__SBML_DOTiSBML_DOT__peg_._1025 | -
L-Homoserine:NADP+ oxidoreductase | NADP + L-Homoserine <-> NADPH + H+ + L-Aspartate4-semialdehyde | cytosol | 1.1.1.3 | 47715__SBML_DOTiSBML_DOT__peg_._1025 or 47715__SBML_DOTiSBML_DOT__peg_._1025 | -
ATP:(R)-glycerate 3-phosphotransferase | ATP + Glycerate <-> ADP + H+ + 3-Phosphoglycerate | cytosol | 2.7.1.31 | 47715__SBML_DOTiSBML_DOT__peg_._2066 | -
3-Phospho-D-glycerate:NAD+ 2-oxidoreductase | NAD + 3-Phosphoglycerate <-> NADH + H+ + 3-Phosphonooxypyruvate | cytosol | 1.1.1.95 | 47715__SBML_DOTiSBML_DOT__peg_._160 or 47715__SBML_DOTiSBML_DOT__peg_._2386 | -
D-Glycerate:NADP+ 2-oxidoreductase | NADP + Glycerate <-> NADPH + H+ + Hydroxypyruvate | cytosol | 1.1.1.79, 1.1.1.81 | 47715__SBML_DOTiSBML_DOT__peg_._536 or 47715__SBML_DOTiSBML_DOT__peg_._536 | -
D-Glycerate:NAD+ 2-oxidoreductase | NAD + Glycerate <-> NADH + H+ + Hydroxypyruvate | cytosol | 1.1.1.26, 1.1.1.29, 1.1.1.81 | 47715__SBML_DOTiSBML_DOT__peg_._536 or 47715__SBML_DOTiSBML_DOT__peg_._536 or 47715__SBML_DOTiSBML_DOT__peg_._536 | -
ATP:L-homoserine O-phosphotransferase | ATP + L-Homoserine <-> ADP + H+ + O-Phospho-L-homoserine | cytosol | 2.7.1.39 | 47715__SBML_DOTiSBML_DOT__peg_._1027 | -
O-phospho-L-homoserine phosphate-lyase (adding water;L-threonine-forming) | H2O + O-Phospho-L-homoserine -> Phosphate + L-Threonine | cytosol | 4.2.3.1, 4.2.99.2 | 47715__SBML_DOTiSBML_DOT__peg_._1026 | -
rxn12191 | NADP + Choline <-> NADPH + H+ + Betaine aldehyde | cytosol | 1.1.1.-, 1.1.1.1 | 47715__SBML_DOTiSBML_DOT__peg_._74 or 47715__SBML_DOTiSBML_DOT__peg_._803 | -
choline dehydrogenase | NAD + Choline <-> NADH + H+ + Betaine aldehyde | cytosol | 1.1.1.1 | 47715__SBML_DOTiSBML_DOT__peg_._74 or 47715__SBML_DOTiSBML_DOT__peg_._803 | -
L-cystathionine cysteine-lyase (deaminating; 2-oxobutanoate-forming) | H2O + Cystathionine -> NH3 + L-Cysteine + 2-Oxobutyrate | cytosol | 4.4.1.1 | 47715__SBML_DOTiSBML_DOT__peg_._2045 | -
S-Adenosyl-L-methionine:glycine N-methyltransferase | S-Adenosyl-homocysteine + H+ + Sarcosine -> S-Adenosyl-L-methionine + Glycine | cytosol | 2.1.1.156, 2.1.1.162, 2.1.1.20 | - | -
5,10-Methylenetetrahydrofolate:glycine hydroxymethyltransferase | H2O + Glycine + 5-10-Methylenetetrahydrofolate <-> L-Serine + Tetrahydrofolate | cytosol | 2.1.2.1 | 47715__SBML_DOTiSBML_DOT__peg_._1801 | -
L-serine ammonia-lyase | L-Serine -> NH3 + Pyruvate | cytosol | 4.2.1.13, 4.3.1.17, 4.3.1.19 | 47715__SBML_DOTiSBML_DOT__peg_._1756 and 47715__SBML_DOTiSBML_DOT__peg_._1757 | -
L-serine hydro-lyase [adding 1-C-(indol-3-yl)glycerol 3-phosphate; L-tryptophan and glyceraldehyde-3-phosphate-forming] | L-Serine + Indoleglycerol phosphate -> H2O + L-Tryptophan + Glyceraldehyde3-phosphate | cytosol | 4.2.1.20 | 47715__SBML_DOTiSBML_DOT__peg_._659 and 47715__SBML_DOTiSBML_DOT__peg_._660 | -
S-aminomethyldihydrolipoylprotein:(6S)-tetrahydrofolate aminomethyltransferase (ammonia-forming) | Tetrahydrofolate + S-Aminomethyldihydrolipoylprotein -> NH3 + 5-10-Methylenetetrahydrofolate + Dihydrolipolprotein | cytosol | 2.1.2.10 | 47715__SBML_DOTiSBML_DOT__peg_._1782 or 47715__SBML_DOTiSBML_DOT__peg_._1265 | -
dihydrolipoylprotein:NAD+ oxidoreductase | NAD + Dihydrolipolprotein <-> NADH + H+ + Lipoylprotein | cytosol | 1.8.1.4 | 47715__SBML_DOTiSBML_DOT__peg_._1782 or 47715__SBML_DOTiSBML_DOT__peg_._1782 | -
L-Arginine:glycine amidinotransferase | Glycine + L-Arginine <-> Ornithine + Glycocyamine | cytosol | 2.1.4.1 | 47715__SBML_DOTiSBML_DOT__peg_._2673 | -

Genes: 47715__SBML_DOTiSBML_DOT__peg_._1756, 47715__SBML_DOTiSBML_DOT__peg_._1757, 47715__SBML_DOTiSBML_DOT__peg_._1782, 47715__SBML_DOTiSBML_DOT__peg_._1024, 47715__SBML_DOTiSBML_DOT__peg_._640, 47715__SBML_DOTiSBML_DOT__peg_._2066, 47715__SBML_DOTiSBML_DOT__peg_._1801, 47715__SBML_DOTiSBML_DOT__peg_._1025, 47715__SBML_DOTiSBML_DOT__peg_._638, 47715__SBML_DOTiSBML_DOT__peg_._536, 47715__SBML_DOTiSBML_DOT__peg_._1027, 47715__SBML_DOTiSBML_DOT__peg_._2673, 47715__SBML_DOTiSBML_DOT__peg_._74, 47715__SBML_DOTiSBML_DOT__peg_._803, 47715__SBML_DOTiSBML_DOT__peg_._1026, 47715__SBML_DOTiSBML_DOT__peg_._160, 47715__SBML_DOTiSBML_DOT__peg_._2386, 47715__SBML_DOTiSBML_DOT__peg_._1265, 47715__SBML_DOTiSBML_DOT__peg_._2045, 47715__SBML_DOTiSBML_DOT__peg_._659, 47715__SBML_DOTiSBML_DOT__peg_._660

Subsystem: Glycine, serine and threonine metabolism